One subsystem of AGORA2 Staphylococcus aureus M0769, a genome-scale metabolic model of Staphylococcus aureus M0769, version 2.01: 3 reactions and 8 genes.

1. Superoxide Dismutase, EC 1.15.1.1
   2 H+ + 2 superoxide -> Hydrogen peroxide + O2  (cytosol)
   Genes: (U3C_RS11240 or U3C_RS04455) or (U3C_RS04455 or U3C_RS11240)

2. hydrogen peroxide reductase (thioredoxin), EC 1.11.1.7
   Hydrogen peroxide + Reduced thioredoxin -> 2 H2O + Oxidized thioredoxin  (cytosol)
   Genes: U3C_RS13520 or U3C_RS09235 or U3C_RS16430 or U3C_RS07805 or U3C_RS07835

3. Hydrogen-Peroxide:Hydrogen-Peroxide Oxidoreductase Ec:1.11.1.6
   2 Hydrogen peroxide -> 2 H2O + O2  (cytosol)
   Genes: U3C_RS10190

Genes: U3C_RS11240, U3C_RS04455, U3C_RS13520, U3C_RS09235, U3C_RS16430, U3C_RS07805, U3C_RS07835, U3C_RS10190

Subsystem: ROS detoxification